1261059.4 (emmamglass/Gardnerella_Pangenome): Ubiquinone and other terpenoid-quinone biosynthesis
Organism: Gardnerella pickettii JCP7659
7 reactions and 3 genes.
The model file names no subsystems; reactions are grouped by the subsystem or pathway that their identifiers have in BiGG, VMH, KEGG or MetaCyc, so a group may be only a fragment of its pathway.
Gene identifiers with a prefix, such as gvg:HMPREF0421_21299, appear to be sequence matches in KEGG and can belong to other species.

- 2-Oxoglutarate + L-Tyrosine ⇌ p-hydroxyphenylpyruvate + L-Glutamate in the cytosol. Tyrosine Transaminase (EC 2.6.1.1, 2.6.1.5, 2.6.1.57), encoded by gvg:HMPREF0421_21299.
- 2-Polyprenyl-6-methoxy-1,4-benzoquinone + S-Adenosyl-L-methionine ⇌ 2-Polyprenyl-3-methyl-6-methoxy-1,4-benzoquinone + S-Adenosyl-homocysteine + H+ in the cytosol. R08774 (EC 2.1.1.201), encoded by limn:HKT17_03515.
- 2dmmq7 + S-Adenosyl-L-methionine ⇌ mql7 + S-Adenosyl-homocysteine + H+ in the cytosol. S-Adenosyl-L-Methione:Demethylmenaquinone Methyltransferase (EC 2.1.1.163), encoded by limn:HKT17_03515.
- Demethylmenaquinol + S-Adenosyl-L-methionine ⇌ Menaquinol + S-Adenosyl-homocysteine + H+ in the cytosol. S-adenosyl-L-methione:demethylmenaquinol methyltransferase (EC 2.1.1.163), encoded by limn:HKT17_03515.
- 2-Octaprenyl-6-methoxy-1,4-benzoquinone + S-Adenosyl-L-methionine → 2-Octaprenyl-3-methyl-6-methoxy-1,4-benzoquinone + S-Adenosyl-homocysteine + H+ in the cytosol. rxn03397_c (EC 2.1.1.201), encoded by limn:HKT17_03515.
- 1-4-Dihydroxy-2-naphthoate + Phytyl diphosphate → Demethylphylloquinone + CO2 + PPi + 2 H+ in the cytosol. rxn04673 (EC 2.5.1.-), encoded by gvh:HMPREF9231_0993.
- Demethylphylloquinone + S-Adenosyl-L-methionine → Vitamin K1 + S-Adenosyl-homocysteine + H+ in the cytosol. rxn04674 (EC 2.1.1.163), encoded by limn:HKT17_03515.

Genes: gvg:HMPREF0421_21299, limn:HKT17_03515, gvh:HMPREF9231_0993